One subsystem of Aquifex_aeolicus_VF5_SEED_model (dengxiao01/model_contorl), a genome-scale metabolic model of Aquifex aeolicus VF5: 10 reactions and 10 genes.
The model file names no subsystems; reactions are grouped by the subsystem or pathway that their identifiers have in BiGG, VMH, KEGG or MetaCyc, so a group may be only a fragment of its pathway.

reaction | equation | compartment | EC | gene rule | PMID
mnxr103169c3 | 1-(5-phospho-beta-D-ribosyl)-5-[(5-phospho-beta-D-ribosylamino)methylideneamino]imidazole-4-carboxamide <=> 5-[(5-phospho-1-deoxy-D-ribulos-1-ylimino)methylamino]-1-(5-phospho-beta-D-ribosyl)imidazole-4-carboxamide | cytoplasm | 5.3.1.16 | peg.907 | -
mnxr188249c3 | 5-[(5-phospho-1-deoxy-D-ribulos-1-ylimino)methylamino]-1-(5-phospho-beta-D-ribosyl)imidazole-4-carboxamide + L-glutamine => 5-amino-1-(5-phospho-beta-D-ribosyl)imidazole-4-carboxamide + D-erythro-1-(imidazol-4-yl)glycerol 3-phosphate + H(+) + L-glutamate | cytoplasm | 2.4.2.-, 4.1.3.-, 4.3.2.10 | peg.142 and peg.518 | -
mnxr100813c3 | D-erythro-1-(imidazol-4-yl)glycerol 3-phosphate => 3-(imidazol-4-yl)-2-oxopropyl phosphate + H2O | cytoplasm | 4.2.1.19 | peg.30 | -
mnxr95852c3 | 3-(imidazol-4-yl)-2-oxopropyl phosphate + L-glutamate <=> L-histidinol phosphate + 2-oxoglutarate | cytoplasm | 2.6.1.9 | peg.1441 | -
mnxr146119c3 | 1-(5-phospho-beta-D-ribosyl)-5-[(5-phospho-beta-D-ribosylamino)methylideneamino]imidazole-4-carboxamide <=> 1-(5-phospho-beta-D-ribosyl)-5'-AMP + H2O | cytoplasm | 3.5.4.19 | peg.1364 | -
mnxr147168c3 | NADH + L-histidine + 2 H(+) <=> L-histidinal + NAD(+) + H2O | cytoplasm | 1.1.1.23 | peg.552 | -
mnxr147964c3 | NADH + H(+) + L-histidinal <=> L-histidinol + NAD(+) | cytoplasm | 1.1.1.23 | peg.552 | -
mnxr189826c3 | alpha-D-ribose 5-phosphate + ATP <=> 5-phospho-alpha-D-ribose 1-diphosphate + 3 H(+) + AMP | cytoplasm | 2.7.6.1 | peg.1136 | -
mnxr153057c3 | 5-phospho-alpha-D-ribose 1-diphosphate + ATP => diphosphate + 1-(5-phospho-beta-D-ribosyl)-ATP | cytoplasm | 2.4.2.17 | peg.1123 and peg.802 | -
mnxr146121c3 | 1-(5-phospho-beta-D-ribosyl)-ATP + H2O => diphosphate + H(+) + 1-(5-phospho-beta-D-ribosyl)-5'-AMP | cytoplasm | 3.6.1.31 | peg.1364 | -

Genes: peg.30, peg.907, peg.1364, peg.552, peg.1123, peg.802, peg.142, peg.518, peg.1136, peg.1441

Subsystem: Histidine metabolism